AGORA2 Helicobacter pylori Cuz20: genome-scale metabolic model of Helicobacter pylori Cuz20 (version 2.01)
AGORA2 reconstructs the metabolism of human-associated microbes: drafts from KBase/ModelSEED refined with the DEMETER pipeline (Heinken et al. 2023, PMID 36658342).

The model has 1283 reactions, 1333 metabolites and 551 genes. Metabolites by compartment: cytoplasm 1105, extracellular 114, periplasm 114.
Reactions are grouped by the subsystem they have in other AGORA2 strains.

Subsystems (reactions, genes):
- Transport, periplasmatic: 223, 0
- Glycerophospholipid metabolism: 142, 31
- Exchange/demand reaction: 123, 107
- Fatty acid synthesis: 99, 6
- Nucleotide interconversion: 43, 26
- Cell wall biosynthesis: 34, 26
- Lipopolysaccharide biosynthesis: 31, 20
- Arginine and proline metabolism: 24, 32
- Folate metabolism: 23, 20
- Glycolysis/gluconeogenesis: 23, 22
- Pentose phosphate pathway: 20, 24
- Lysine metabolism: 18, 12
- Ubiquinone and other terpenoid-quinone biosynthesis: 18, 0
- Peptide metabolism: 18, 2
- Xenobiotics metabolism: 18, 9
- Valine, leucine, and isoleucine metabolism: 16, 7
- Citric acid cycle: 15, 13
- Glycine, serine, alanine, and threonine metabolism: 15, 21
- NAD metabolism: 15, 13
- Methionine and cysteine metabolism: 14, 13
- Terpenoid backbone biosynthesis: 14, 11
- Tryptophan metabolism: 13, 18
- Flavonoid, isoflavonoid, and polyphenol metabolism: 13, 8
- Vitamin B12 metabolism: 12, 2
- Vitamin B6 metabolism: 11, 11
- CoA synthesis: 11, 13
- Purine synthesis: 11, 6
- Purine catabolism: 10, 12
- Aminosugar metabolism: 10, 13
- Miscellaneous: 10, 18
- Vitamin B2 metabolism: 10, 10
- Fatty acid oxidation: 9, 7
- Pyruvate metabolism: 9, 16
- Alanine and aspartate metabolism: 9, 13
- Pyrimidine synthesis: 9, 18
- Fructose and mannose metabolism: 9, 11
- Glutathione metabolism: 8, 5
- Phenylalanine metabolism: 8, 13
- Heme synthesis: 8, 8
- Pyrimidine catabolism: 7, 6
- Propanoate metabolism: 7, 10
- Biotin metabolism: 7, 11
- Respiration: 7, 6
- Glutamate metabolism: 6, 10
- Thiamine metabolism: 6, 10
- Tyrosine metabolism: 5, 6
- Sulfur metabolism: 5, 7
- Urea cycle: 5, 7
- Pentose and glucuronate interconversions: 5, 6
- Nucleotide sugar metabolism: 4, 2
- Phenylpropanoid biosynthesis: 4, 2
- Galactose metabolism: 4, 9
- Cholesterol metabolism: 4, 3
- O-glycan degradation: 4, 1
- Vitamin A metabolism: 4, 4
- Unassigned: 4, 3
- Beta-alanine metabolism: 3, 7
- N-glycan degradation: 3, 3
- Drug metabolism: 3, 1
- Bile acid metabolism: 3, 1
- Tetrahydrobiopterin metabolism: 3, 3
- Methane metabolism: 3, 2
- Histidine metabolism: 3, 4
- Inositol phosphate metabolism: 3, 4
- ROS detoxification: 3, 7
- Ascorbate and aldarate metabolism: 2, 3
- Zeatin biosynthesis: 2, 2
- Aminobenzoate degradation: 2, 2
- Nucleotide salvage pathway: 2, 3
- Atrazine degradation: 2, 2
- Oxidative phosphorylation: 2, 3
- Squalene and cholesterol synthesis: 2, 3
- tRNA Charging: 2, 3
- Glyoxylate and dicarboxylate metabolism: 2, 1
- Taurine and hypotaurine metabolism: 2, 4
- Limonene and pinene degradation: 2, 2
- Benzoate degradation: 1, 1
- Butanoate metabolism: 1, 2
- Carbon fixation pathways in prokaryotes: 1, 2
- Plant polysaccharide degradation: 1, 1
- Steroid metabolism: 1, 1
- Transport, extracellular: 1, 0
- C5-branched dibasic acid metabolism: 1, 2
- Geraniol degradation: 1, 2
- Sphingolipid metabolism: 1, 2
- Histone phosphorylation: 1, 2
- Naphthalene degradation: 1, 1
- Nitrogen metabolism: 1, 1
- Cyanoamino acid metabolism: 1, 2
- Starch and sucrose metabolism: 1, 1
- Isoquinoline alkaloid biosynthesis: 1, 1
- Selenoamino acid metabolism: 1, 1
- Others: 1, 2
- CoA catabolism: 1, 1
- Bile acid synthesis: 1, 1
- Reactions with no subsystem: 1, 0